AGORA2 Streptococcus pneumoniae ST556: Ubiquinone and other terpenoid-quinone biosynthesis
Organism: Streptococcus pneumoniae ST556
21 reactions.

- 2-Octaprenyl-3-methyl-6-methoxy-1,4-benzoquinone + NADPH + O2 => H2O + NADP+ + 2-Octaprenyl-3-methyl-5-hydroxy-6-methoxy-1,4-benzoquinone in the cytosol. oxidoreductase (EC 1.14.13.-), no gene assigned.
- S-Adenosyl-L-methionine + 2-Octaprenyl-3-methyl-5-hydroxy-6-methoxy-1,4-benzoquinone <=> S-Adenosyl-L-homocysteine + Ubiquinone-8 in the cytosol. 3-demethylubiquinone-9 3-o-methyltransferase (EC 2.1.1.64), no gene assigned.
- S-Adenosyl-L-homocysteine + H+ + Menaquinone 7 => 2-Demethylmenaquinone 7 + S-Adenosyl-L-methionine in the cytosol. S-adenosylmethione:2-demthylmenaquinone methyltransferase (menaquinone 7), reversed (EC 2.1.1.163), no gene assigned.
- 2-Demethylmenaquinone 7 + CO2 + NADH + Diphosphate => 1,4-Dihydroxy-2-naphthoate + all-trans-Heptaprenyl diphosphate + NAD+ in the cytosol. 1,4-dihydroxy-2-naphthoate polyprenyltransferase (EC 2.5.1.74), no gene assigned.
- 1,4-Dihydroxy-2-naphthoate + H+ + all-trans-Octaprenyl diphosphate => 2-Demethylmenaquinol 8 + CO2 + Diphosphate in the cytosol. 1,4-dihydroxy-2-naphthoate octaprenyltransferase (EC 2.5.1.74), no gene assigned.
- 2-Demethylmenaquinone 8 + S-Adenosyl-L-methionine => S-Adenosyl-L-homocysteine + H+ + Menaquinone 8 in the cytosol. S-adenosylmethione:2-demthylmenaquinone methyltransferase (menaquinone 8), no gene assigned.
- 2-Octaprenyl-3-methyl-5-hydroxy-6-methoxy-1,4-benzoquinol + S-Adenosyl-L-methionine => S-Adenosyl-L-homocysteine + H+ + Ubiquinol-8 in the cytosol. 3-Dimethylubiquinonol 3-methyltransferase (EC 2.1.1.64), no gene assigned.
- 2-Octaprenyl-6-hydroxyphenol + S-Adenosyl-L-methionine => 2-Octaprenyl-6-methoxyphenol + S-Adenosyl-L-homocysteine + H+ in the cytosol. 2-octaprenyl-6-hydroxyphenol methylase (EC 2.1.1.222, 2.1.1.64), no gene assigned.
- 2-Octaprenyl-6-methoxyphenol + O2 => 2-Octaprenyl-6-methoxy-1,4-benzoquinone + H2O in the cytosol. 2-octaprenyl-6-methoxyphenol hydroxylase (EC 1.14.13.-), no gene assigned.
- 2-Octaprenyl-6-methoxyphenol + 2 ATP + 3 H2O + NAD+ => 2-Octaprenyl-6-methoxy-1,4-benzoquinol + 2 ADP + 3 H+ + NADH + 2 phosphate in the cytosol. 2-octaprenyl-6-methoxyphenol hydroxylase (anaerobic) (EC 1.14.13.-), no gene assigned.
- 2-Octaprenyl-6-methoxy-1,4-benzoquinol + S-Adenosyl-L-methionine => 2-Octaprenyl-3-methyl-6-methoxy- 1,4-benzoquinol + S-Adenosyl-L-homocysteine + H+ in the cytosol. 2-Octaprenyl-6-methoxy-benzoquinol methylase (EC 2.1.1.201), no gene assigned.
- 2-Octaprenyl-3-methyl-6-methoxy- 1,4-benzoquinol + 2 ATP + 3 H2O + NAD+ => 2-Octaprenyl-3-methyl-5-hydroxy-6-methoxy-1,4-benzoquinol + 2 ADP + 3 H+ + NADH + 2 phosphate in the cytosol. 2-Octaprenyl-3-methyl-6-methoxy-1,4-benzoquinol hydroxylase (anaerobic) (EC 1.14.13.-), no gene assigned.
- chorismate => 4-hydroxybenzoate + Pyruvate in the cytosol. Chorismate pyruvate lyase (EC 4.1.3.40), no gene assigned.
- 4-hydroxybenzoate + all-trans-Octaprenyl diphosphate => 3-Octaprenyl-4-hydroxybenzoate + Diphosphate in the cytosol. Hydroxybenzoate octaprenyltransferase (EC 2.5.1.39), no gene assigned.
- 3-Octaprenyl-4-hydroxybenzoate + H+ => 2-Octaprenylphenol + CO2 in the cytosol. Octaprenyl-hydroxybenzoate decarboxylase (EC 4.1.1.-), no gene assigned.
- 2-Octaprenylphenol + 2 ATP + 3 H2O + NAD+ => 2-Octaprenyl-6-hydroxyphenol + 2 ADP + 3 H+ + NADH + 2 phosphate in the cytosol. 2-Octaprenylphenol hydroxylase (anaerobic), no gene assigned.
- 2-Oxoglutarate + H+ + Isochorismate <=> 2-Succinyl-6-hydroxy-2,4-cyclohexadiene-1-carboxylate + CO2 + Pyruvate in the cytosol. 2 succinyl 6 hydroxy 2 4 cyclohexadiene 1 carboxylate synthase (EC 4.2.99.20, 2.2.1.9), no gene assigned.
- 2-Succinyl-6-hydroxy-2,4-cyclohexadiene-1-carboxylate => H2O + o-Succinylbenzoate in the cytosol. O-succinylbenzoate-CoA synthase (EC 4.2.1.-), no gene assigned.
- ATP + CoA + o-Succinylbenzoate => AMP + Diphosphate + O-Succinylbenzoyl-CoA in the cytosol. o-succinylbenzoate-CoA ligase (EC 6.2.1.26), no gene assigned.
- O-Succinylbenzoyl-CoA => CoA + 1,4-Dihydroxy-2-naphthoate in the cytosol. naphthoate synthase (EC 4.1.3.36), no gene assigned.
- chorismate <=> Isochorismate in the cytosol. isochorismate synthase (EC 5.4.99.6), no gene assigned.